galactolipid synthesis, prokaryotic pathway in an organism or community that the file does not name
Subsystem of Model Exported from COBRA Toolbox (emilpaulitz/PCM), a genome-scale metabolic model of an organism or community that the file does not name. It holds 37 reactions and 4 genes.

1. monogalactosyldiacylglycerol synthase, EC 2.4.1.46
   UDP-alpha-D-galactose [chloroplast] + [GL0201] DG(16:0/16:0) [chloroplastMembrane] + 0.44804 prot_standard [chloroplast] => Uridine diphosphate [chloroplast] + H+, proton [chloroplast] + [GL0501] MGDG(16:0/16:0) [chloroplastMembrane]

2. palmitoyl-(glycerolipid) 7-desaturase, EC 1.14.19.42
   O2, oxygen [chloroplast] + 2 H+, proton [chloroplast] + 2 Reduced ferredoxin [chloroplast] + [GL0501] MGDG(16:0/16:0) [chloroplastMembrane] + 58.6095 prot_G00917 [chloroplast] => 2 H2O, water [chloroplast] + 2 Oxidized ferredoxin [chloroplast] + [GL0501] MGDG(16:0/16:1(7Z)) [chloroplastMembrane]
   Genes: ATAre_6_3G24930

3. palmitoyl-(glycerolipid) 7-desaturase, EC 1.14.19.42
   O2, oxygen [chloroplast] + 2 H+, proton [chloroplast] + 2 Reduced ferredoxin [chloroplast] + [GL0501] MGDG(16:0/16:1(7Z)) [chloroplastMembrane] + 58.6095 prot_G00917 [chloroplast] => 2 H2O, water [chloroplast] + 2 Oxidized ferredoxin [chloroplast] + [GL0501] MGDG(16:1(7Z)/16:1(7Z)) [chloroplastMembrane]
   Genes: ATAre_6_3G24930

4. digalactosyldiacylglycerol synthase, EC 2.4.1.241
   UDP-alpha-D-galactose [chloroplast] + [GL0501] MGDG(16:1(7Z)/16:1(7Z)) [chloroplastMembrane] + 0.44804 prot_standard [chloroplast] => Uridine diphosphate [chloroplast] + H+, proton [chloroplast] + [GL0501] DGDG(16:1(7Z)/16:1(7Z)) [chloroplastMembrane]

5. palmitoyl-(glycerolipid) 7-desaturase, EC 1.14.19.42
   O2, oxygen [chloroplast] + 2 H+, proton [chloroplast] + 2 Reduced ferredoxin [chloroplast] + [GL0501] MGDG(18:1(9Z)/16:0), prokaryotic [chloroplastMembrane] + 58.6095 prot_G00917 [chloroplast] => 2 H2O, water [chloroplast] + 2 Oxidized ferredoxin [chloroplast] + [GL0501] MGDG(18:1(9Z)/16:1(7Z)), prokaryotic [chloroplastMembrane]
   Genes: ATAre_6_3G24930

6. omega-6 fatty acid desaturase, chloroplastic, EC 1.14.19.23
   O2, oxygen [chloroplast] + 2 H+, proton [chloroplast] + 2 Reduced ferredoxin [chloroplast] + [GL0501] MGDG(18:1(9Z)/16:1(7Z)), prokaryotic [chloroplastMembrane] + 91.6688 prot_G00954 [chloroplast] => 2 H2O, water [chloroplast] + 2 Oxidized ferredoxin [chloroplast] + [GL0501] MGDG(18:2(9Z,12Z)/16:1(7Z)), prokaryotic [chloroplastMembrane]
   Genes: ATAre_6_4G37940

7. omega-6 fatty acid desaturase, chloroplastic, EC 1.14.19.23
   O2, oxygen [chloroplast] + 2 H+, proton [chloroplast] + 2 Reduced ferredoxin [chloroplast] + [GL0501] MGDG(18:2(9Z,12Z)/16:1(7Z)), prokaryotic [chloroplastMembrane] + 91.6688 prot_G00954 [chloroplast] => 2 H2O, water [chloroplast] + 2 Oxidized ferredoxin [chloroplast] + [GL0501] MGDG(18:2(9Z,12Z)/16:2(7Z,10Z)), prokaryotic [chloroplastMembrane]
   Genes: ATAre_6_4G37940

8. sn-2 acyl-lipid omega-3 desaturase, chloroplastic, EC 1.14.19.35
   O2, oxygen [chloroplast] + 2 H+, proton [chloroplast] + 2 Reduced ferredoxin [chloroplast] + [GL0501] MGDG(18:2(9Z,12Z)/16:2(7Z,10Z)), prokaryotic [chloroplastMembrane] + 70.4592 prot_G00792 [chloroplast] => 2 H2O, water [chloroplast] + 2 Oxidized ferredoxin [chloroplast] + [GL0501] MGDG(18:2(9Z,12Z)/16:3(7Z,10Z,13Z)), prokaryotic [chloroplastMembrane]
   Genes: ATAre_6_3G19990

9. sn-2 acyl-lipid omega-3 desaturase, chloroplastic, EC 1.14.19.35
   O2, oxygen [chloroplast] + 2 H+, proton [chloroplast] + 2 Reduced ferredoxin [chloroplast] + [GL0501] MGDG(18:2(9Z,12Z)/16:3(7Z,10Z,13Z)), prokaryotic [chloroplastMembrane] + 70.4592 prot_G00792 [chloroplast] => 2 H2O, water [chloroplast] + 2 Oxidized ferredoxin [chloroplast] + [GL0501] MGDG(18:3(9Z,12Z,15Z)/16:3(7Z,10Z,13Z)), prokaryotic [chloroplastMembrane]
   Genes: ATAre_6_3G19990

10. sn-2 acyl-lipid omega-3 desaturase, chloroplastic, EC 1.14.19.35
   O2, oxygen [chloroplast] + 2 H+, proton [chloroplast] + 2 Reduced ferredoxin [chloroplast] + [GL0501] MGDG(18:2(9Z,12Z)/16:3(7Z,10Z,13Z)), prokaryotic [chloroplastMembrane] + 69.0833 prot_G01462 [chloroplast] => 2 H2O, water [chloroplast] + 2 Oxidized ferredoxin [chloroplast] + [GL0501] MGDG(18:3(9Z,12Z,15Z)/16:3(7Z,10Z,13Z)), prokaryotic [chloroplastMembrane]
   Genes: ATAre_6_5G14330

11. sn-2 acyl-lipid omega-3 desaturase, chloroplastic, EC 1.14.19.35
   O2, oxygen [chloroplast] + 2 H+, proton [chloroplast] + 2 Reduced ferredoxin [chloroplast] + [GL0501] MGDG(18:2(9Z,12Z)/16:2(7Z,10Z)), prokaryotic [chloroplastMembrane] + 69.0833 prot_G01462 [chloroplast] => 2 H2O, water [chloroplast] + 2 Oxidized ferredoxin [chloroplast] + [GL0501] MGDG(18:2(9Z,12Z)/16:3(7Z,10Z,13Z)), prokaryotic [chloroplastMembrane]
   Genes: ATAre_6_5G14330

12. sn-2 acyl-lipid omega-3 desaturase, chloroplastic, EC 1.14.19.35
   O2, oxygen [chloroplast] + 2 H+, proton [chloroplast] + 2 Reduced ferredoxin [chloroplast] + [GL0501] MGDG(18:2(9Z,12Z)/16:2(7Z,10Z)), prokaryotic [chloroplastMembrane] + 70.4592 prot_G00792 [chloroplast] => 2 H2O, water [chloroplast] + 2 Oxidized ferredoxin [chloroplast] + [GL0501] MGDG(18:3(9Z,12Z,15Z)/16:2(7Z,10Z)), prokaryotic [chloroplastMembrane]
   Genes: ATAre_6_3G19990

13. sn-2 acyl-lipid omega-3 desaturase, chloroplastic, EC 1.14.19.35
   O2, oxygen [chloroplast] + 2 H+, proton [chloroplast] + 2 Reduced ferredoxin [chloroplast] + [GL0501] MGDG(18:3(9Z,12Z,15Z)/16:2(7Z,10Z)), prokaryotic [chloroplastMembrane] + 70.4592 prot_G00792 [chloroplast] => 2 H2O, water [chloroplast] + 2 Oxidized ferredoxin [chloroplast] + [GL0501] MGDG(18:3(9Z,12Z,15Z)/16:3(7Z,10Z,13Z)), prokaryotic [chloroplastMembrane]
   Genes: ATAre_6_3G19990

14. sn-2 acyl-lipid omega-3 desaturase, chloroplastic, EC 1.14.19.35
   O2, oxygen [chloroplast] + 2 H+, proton [chloroplast] + 2 Reduced ferredoxin [chloroplast] + [GL0501] MGDG(18:3(9Z,12Z,15Z)/16:2(7Z,10Z)), prokaryotic [chloroplastMembrane] + 69.0833 prot_G01462 [chloroplast] => 2 H2O, water [chloroplast] + 2 Oxidized ferredoxin [chloroplast] + [GL0501] MGDG(18:3(9Z,12Z,15Z)/16:3(7Z,10Z,13Z)), prokaryotic [chloroplastMembrane]
   Genes: ATAre_6_5G14330

15. sn-2 acyl-lipid omega-3 desaturase, chloroplastic, EC 1.14.19.35
   O2, oxygen [chloroplast] + 2 H+, proton [chloroplast] + 2 Reduced ferredoxin [chloroplast] + [GL0501] MGDG(18:2(9Z,12Z)/16:2(7Z,10Z)), prokaryotic [chloroplastMembrane] + 69.0833 prot_G01462 [chloroplast] => 2 H2O, water [chloroplast] + 2 Oxidized ferredoxin [chloroplast] + [GL0501] MGDG(18:3(9Z,12Z,15Z)/16:2(7Z,10Z)), prokaryotic [chloroplastMembrane]
   Genes: ATAre_6_5G14330

16. omega-6 fatty acid desaturase, chloroplastic, EC 1.14.19.23
   O2, oxygen [chloroplast] + 2 H+, proton [chloroplast] + 2 Reduced ferredoxin [chloroplast] + [GL0501] MGDG(18:1(9Z)/16:1(7Z)), prokaryotic [chloroplastMembrane] + 91.6688 prot_G00954 [chloroplast] => 2 H2O, water [chloroplast] + 2 Oxidized ferredoxin [chloroplast] + [GL0501] MGDG(18:1(9Z)/16:2(7Z,10Z)), prokaryotic [chloroplastMembrane]
   Genes: ATAre_6_4G37940

17. omega-6 fatty acid desaturase, chloroplastic, EC 1.14.19.23
   O2, oxygen [chloroplast] + 2 H+, proton [chloroplast] + 2 Reduced ferredoxin [chloroplast] + [GL0501] MGDG(18:1(9Z)/16:2(7Z,10Z)), prokaryotic [chloroplastMembrane] + 91.6688 prot_G00954 [chloroplast] => 2 H2O, water [chloroplast] + 2 Oxidized ferredoxin [chloroplast] + [GL0501] MGDG(18:2(9Z,12Z)/16:2(7Z,10Z)), prokaryotic [chloroplastMembrane]
   Genes: ATAre_6_4G37940

18. omega-6 fatty acid desaturase, chloroplastic, EC 1.14.19.23
   O2, oxygen [chloroplast] + 2 H+, proton [chloroplast] + 2 Reduced ferredoxin [chloroplast] + [GL0501] MGDG(16:1(7Z)/16:1(7Z)) [chloroplastMembrane] + 91.6688 prot_G00954 [chloroplast] => 2 H2O, water [chloroplast] + 2 Oxidized ferredoxin [chloroplast] + [GL0501] MGDG(16:1(7Z)/16:2(7Z,10Z)) [chloroplastMembrane]
   Genes: ATAre_6_4G37940

19. omega-6 fatty acid desaturase, chloroplastic, EC 1.14.19.23
   O2, oxygen [chloroplast] + 2 H+, proton [chloroplast] + 2 Reduced ferredoxin [chloroplast] + [GL0501] MGDG(16:1(7Z)/16:2(7Z,10Z)) [chloroplastMembrane] + 91.6688 prot_G00954 [chloroplast] => 2 H2O, water [chloroplast] + 2 Oxidized ferredoxin [chloroplast] + [GL0501] MGDG(16:2(7Z,10Z)/16:2(7Z,10Z)) [chloroplastMembrane]
   Genes: ATAre_6_4G37940

20. sn-2 acyl-lipid omega-3 desaturase, chloroplastic, EC 1.14.19.35
   O2, oxygen [chloroplast] + 2 H+, proton [chloroplast] + 2 Reduced ferredoxin [chloroplast] + [GL0501] MGDG(16:2(7Z,10Z)/16:2(7Z,10Z)) [chloroplastMembrane] + 70.4592 prot_G00792 [chloroplast] => 2 H2O, water [chloroplast] + 2 Oxidized ferredoxin [chloroplast] + [GL0501] MGDG(16:2(7Z,10Z)/16:3(7Z,10Z,13Z)) [chloroplastMembrane]
   Genes: ATAre_6_3G19990

21. sn-2 acyl-lipid omega-3 desaturase, chloroplastic, EC 1.14.19.35
   O2, oxygen [chloroplast] + 2 H+, proton [chloroplast] + 2 Reduced ferredoxin [chloroplast] + [GL0501] MGDG(16:2(7Z,10Z)/16:2(7Z,10Z)) [chloroplastMembrane] + 69.0833 prot_G01462 [chloroplast] => 2 H2O, water [chloroplast] + 2 Oxidized ferredoxin [chloroplast] + [GL0501] MGDG(16:2(7Z,10Z)/16:3(7Z,10Z,13Z)) [chloroplastMembrane]
   Genes: ATAre_6_5G14330

22. omega-6 fatty acid desaturase, chloroplastic, EC 1.14.19.23
   O2, oxygen [chloroplast] + 2 H+, proton [chloroplast] + 2 Reduced ferredoxin [chloroplast] + [GL0501] DGDG(18:1(9Z)/16:0), prokaryotic [chloroplastMembrane] + 91.6688 prot_G00954 [chloroplast] => 2 H2O, water [chloroplast] + 2 Oxidized ferredoxin [chloroplast] + [GL0501] DGDG(18:2(9Z,12Z)/16:0), prokaryotic [chloroplastMembrane]
   Genes: ATAre_6_4G37940

23. sn-2 acyl-lipid omega-3 desaturase, chloroplastic, EC 1.14.19.35
   O2, oxygen [chloroplast] + 2 H+, proton [chloroplast] + 2 Reduced ferredoxin [chloroplast] + [GL0501] DGDG(18:2(9Z,12Z)/16:0), prokaryotic [chloroplastMembrane] + 70.4592 prot_G00792 [chloroplast] => 2 H2O, water [chloroplast] + 2 Oxidized ferredoxin [chloroplast] + [GL0501] DGDG(18:3(9Z,12Z,15Z)/16:0), prokaryotic [chloroplastMembrane]
   Genes: ATAre_6_3G19990

24. sn-2 acyl-lipid omega-3 desaturase, chloroplastic, EC 1.14.19.35
   O2, oxygen [chloroplast] + 2 H+, proton [chloroplast] + 2 Reduced ferredoxin [chloroplast] + [GL0501] DGDG(18:2(9Z,12Z)/16:0), prokaryotic [chloroplastMembrane] + 69.0833 prot_G01462 [chloroplast] => 2 H2O, water [chloroplast] + 2 Oxidized ferredoxin [chloroplast] + [GL0501] DGDG(18:3(9Z,12Z,15Z)/16:0), prokaryotic [chloroplastMembrane]
   Genes: ATAre_6_5G14330

25. omega-6 fatty acid desaturase, chloroplastic, EC 1.14.19.23
   O2, oxygen [chloroplast] + 2 H+, proton [chloroplast] + 2 Reduced ferredoxin [chloroplast] + [GL0501] DGDG(18:1(9Z)/16:2(7Z,10Z)), prokaryotic [chloroplastMembrane] + 91.6688 prot_G00954 [chloroplast] => 2 H2O, water [chloroplast] + 2 Oxidized ferredoxin [chloroplast] + [GL0501] DGDG(18:2(9Z,12Z)/16:2(7Z,10Z)), prokaryotic [chloroplastMembrane]
   Genes: ATAre_6_4G37940

26. sn-2 acyl-lipid omega-3 desaturase, chloroplastic, EC 1.14.19.35
   O2, oxygen [chloroplast] + 2 H+, proton [chloroplast] + 2 Reduced ferredoxin [chloroplast] + [GL0501] DGDG(18:2(9Z,12Z)/16:2(7Z,10Z)), prokaryotic [chloroplastMembrane] + 70.4592 prot_G00792 [chloroplast] => 2 H2O, water [chloroplast] + 2 Oxidized ferredoxin [chloroplast] + [GL0501] DGDG(18:3(9Z,12Z,15Z)/16:2(7Z,10Z)), prokaryotic [chloroplastMembrane]
   Genes: ATAre_6_3G19990

27. sn-2 acyl-lipid omega-3 desaturase, chloroplastic, EC 1.14.19.35
   O2, oxygen [chloroplast] + 2 H+, proton [chloroplast] + 2 Reduced ferredoxin [chloroplast] + [GL0501] DGDG(18:2(9Z,12Z)/16:2(7Z,10Z)), prokaryotic [chloroplastMembrane] + 69.0833 prot_G01462 [chloroplast] => 2 H2O, water [chloroplast] + 2 Oxidized ferredoxin [chloroplast] + [GL0501] DGDG(18:3(9Z,12Z,15Z)/16:2(7Z,10Z)), prokaryotic [chloroplastMembrane]
   Genes: ATAre_6_5G14330

28. omega-6 fatty acid desaturase, chloroplastic, EC 1.14.19.23
   O2, oxygen [chloroplast] + 2 H+, proton [chloroplast] + 2 Reduced ferredoxin [chloroplast] + [GL0501] MGDG(16:0/16:1(7Z)) [chloroplastMembrane] + 91.6688 prot_G00954 [chloroplast] => 2 H2O, water [chloroplast] + 2 Oxidized ferredoxin [chloroplast] + [GL0501] MGDG(16:0/16:2(7Z,10Z)) [chloroplastMembrane]
   Genes: ATAre_6_4G37940

29. sn-2 acyl-lipid omega-3 desaturase, chloroplastic, EC 1.14.19.35
   O2, oxygen [chloroplast] + 2 H+, proton [chloroplast] + 2 Reduced ferredoxin [chloroplast] + [GL0501] MGDG(16:0/16:2(7Z,10Z)) [chloroplastMembrane] + 70.4592 prot_G00792 [chloroplast] => 2 H2O, water [chloroplast] + 2 Oxidized ferredoxin [chloroplast] + [GL0501] MGDG(16:0/16:3(7Z,10Z,13Z)) [chloroplastMembrane]
   Genes: ATAre_6_3G19990

30. sn-2 acyl-lipid omega-3 desaturase, chloroplastic, EC 1.14.19.35
   O2, oxygen [chloroplast] + 2 H+, proton [chloroplast] + 2 Reduced ferredoxin [chloroplast] + [GL0501] MGDG(16:0/16:2(7Z,10Z)) [chloroplastMembrane] + 69.0833 prot_G01462 [chloroplast] => 2 H2O, water [chloroplast] + 2 Oxidized ferredoxin [chloroplast] + [GL0501] MGDG(16:0/16:3(7Z,10Z,13Z)) [chloroplastMembrane]
   Genes: ATAre_6_5G14330

31. omega-6 fatty acid desaturase, chloroplastic, EC 1.14.19.23
   O2, oxygen [chloroplast] + 2 H+, proton [chloroplast] + 2 Reduced ferredoxin [chloroplast] + [GL0501] DGDG(16:1(7Z)/16:1(7Z)) [chloroplastMembrane] + 91.6688 prot_G00954 [chloroplast] => 2 H2O, water [chloroplast] + 2 Oxidized ferredoxin [chloroplast] + [GL0501] DGDG(16:1(7Z)_16:2(7Z,10Z)) [chloroplastMembrane]
   Genes: ATAre_6_4G37940

32. omega-6 fatty acid desaturase, chloroplastic, EC 1.14.19.23
   O2, oxygen [chloroplast] + 2 H+, proton [chloroplast] + 2 Reduced ferredoxin [chloroplast] + [GL0501] DGDG(16:1(7Z)_16:2(7Z,10Z)) [chloroplastMembrane] + 91.6688 prot_G00954 [chloroplast] => 2 H2O, water [chloroplast] + 2 Oxidized ferredoxin [chloroplast] + [GL0501] DGDG(16:2(7Z,10Z)/16:2(7Z,10Z)) [chloroplastMembrane]
   Genes: ATAre_6_4G37940

33. sn-2 acyl-lipid omega-3 desaturase, chloroplastic, EC 1.14.19.35
   O2, oxygen [chloroplast] + 2 H+, proton [chloroplast] + 2 Reduced ferredoxin [chloroplast] + [GL0501] DGDG(16:2(7Z,10Z)/16:2(7Z,10Z)) [chloroplastMembrane] + 70.4592 prot_G00792 [chloroplast] => 2 H2O, water [chloroplast] + 2 Oxidized ferredoxin [chloroplast] + [GL0501] DGDG(16:2(7Z,10Z)/16:3(7Z,10Z,13Z)) [chloroplastMembrane]
   Genes: ATAre_6_3G19990

34. sn-2 acyl-lipid omega-3 desaturase, chloroplastic, EC 1.14.19.35
   O2, oxygen [chloroplast] + 2 H+, proton [chloroplast] + 2 Reduced ferredoxin [chloroplast] + [GL0501] DGDG(16:2(7Z,10Z)/16:2(7Z,10Z)) [chloroplastMembrane] + 69.0833 prot_G01462 [chloroplast] => 2 H2O, water [chloroplast] + 2 Oxidized ferredoxin [chloroplast] + [GL0501] DGDG(16:2(7Z,10Z)/16:3(7Z,10Z,13Z)) [chloroplastMembrane]
   Genes: ATAre_6_5G14330

35. sn-2 acyl-lipid omega-3 desaturase, chloroplastic, EC 1.14.19.35
   O2, oxygen [chloroplast] + 2 H+, proton [chloroplast] + 2 Reduced ferredoxin [chloroplast] + [GL0501] DGDG(18:2(9Z,12Z)/16:3(7Z,10Z,13Z)), prokaryotic [chloroplastMembrane] + 70.4592 prot_G00792 [chloroplast] => 2 H2O, water [chloroplast] + 2 Oxidized ferredoxin [chloroplast] + [GL0501] DGDG(18:3(9Z,12Z,15Z)/16:3(7Z,10Z,13Z)), prokaryotic [chloroplastMembrane]
   Genes: ATAre_6_3G19990

36. sn-2 acyl-lipid omega-3 desaturase, chloroplastic, EC 1.14.19.35
   O2, oxygen [chloroplast] + 2 H+, proton [chloroplast] + 2 Reduced ferredoxin [chloroplast] + [GL0501] DGDG(18:2(9Z,12Z)/16:3(7Z,10Z,13Z)), prokaryotic [chloroplastMembrane] + 69.0833 prot_G01462 [chloroplast] => 2 H2O, water [chloroplast] + 2 Oxidized ferredoxin [chloroplast] + [GL0501] DGDG(18:3(9Z,12Z,15Z)/16:3(7Z,10Z,13Z)), prokaryotic [chloroplastMembrane]
   Genes: ATAre_6_5G14330

37. monogalactosyldiacylglycerol synthase, EC 2.4.1.46
   UDP-alpha-D-galactose [chloroplast] + [GL0201] DG(18:1(9Z)/16:0), prokaryotic [chloroplastMembrane] + 0.44804 prot_standard [chloroplast] => Uridine diphosphate [chloroplast] + H+, proton [chloroplast] + [GL0501] MGDG(18:1(9Z)/16:0), prokaryotic [chloroplastMembrane]